Glutathione metabolism in Lactiplantibacillus plantarum
Subsystem of Lactobacillus plantarum strain RI-012 (Tjmoutinho/Lactobacillus), a genome-scale metabolic model of Lactiplantibacillus plantarum. It holds 5 reactions and 6 genes.
The model file names no subsystems; reactions are grouped by the subsystem or pathway that their identifiers have in BiGG, VMH, KEGG or MetaCyc, so a group may be only a fragment of its pathway.

1. L-cysteinylglycine dipeptidase, EC 3.4.11.1, 3.4.11.2, 3.4.11.23
   H2O + Cys-Gly <-> Glycine + L-Cysteine  (cytosol)
   Genes: 1590_._359_._peg_._416 or 1590_._359_._peg_._3151

2. gamma-L-Glutamyl-L-cysteine:glycine ligase (ADP-forming), EC 6.3.2.3
   ATP + Glycine + gamma-Glutamylcysteine -> ADP + Phosphate + GSH + H+  (cytosol)
   Genes: 1590_._359_._peg_._1512

3. Glutathione:hydrogen-peroxide oxidoreductase, EC 1.11.1.9
   H2O2 + 2 GSH -> 2 H2O + Oxidized glutathione  (cytosol)
   Genes: 1590_._359_._peg_._391 or 1590_._359_._peg_._391

4. Thiosulfate:thiol sulfurtransferase, EC 2.8.1.3
   2 GSH + H2S2O3 <-> H+ + Sulfite + Oxidized glutathione + H2S  (cytosol)
   Genes: 1590_._359_._peg_._1297 or 1590_._359_._peg_._2079

5. L-Glutamate:L-cysteine gamma-ligase (ADP-forming), EC 6.3.2.2
   ATP + L-Glutamate + L-Cysteine -> ADP + Phosphate + H+ + gamma-Glutamylcysteine  (cytosol)
   Genes: 1590_._359_._peg_._1512

Genes: 1590_._359_._peg_._1512, 1590_._359_._peg_._416, 1590_._359_._peg_._3151, 1590_._359_._peg_._391, 1590_._359_._peg_._1297, 1590_._359_._peg_._2079